One subsystem of Lreu_TMW1_112 (Lactobacillus_reuteri_MM41A_GEM), a genome-scale metabolic model of Limosilactobacillus reuteri: 15 reactions and 13 genes.
The model file names no subsystems; reactions are grouped by the subsystem or pathway that their identifiers have in BiGG, VMH, KEGG or MetaCyc, so a group may be only a fragment of its pathway.

1. 2 hydroxy 3 methylbutanoate dehydrogenase
   3-Methyl-2-oxobutanoate + H+ + NADH <-> 2 hydroxy 3 methyl butanoate + NAD+  (cytosol)
   Genes: HF82_RS09140

2. 2 hydroxy 3 methylpentanoate dehydrogenase
   (S)-3-Methyl-2-oxopentanoate + H+ + NADH <-> 2 hydroxy 3 methyl pentanoate + NAD+  (cytosol)
   Genes: HF82_RS09140

3. L 2 hydroxyisocaproate dehydrogenase
   4-Methyl-2-oxopentanoate + H+ + NADH <-> L 2 hydroxyisocaproate + NAD+  (cytosol)
   Genes: (HF82_RS09140 or (HF82_RS00535 or lp_2349_missing or lp_0350_missing)) or (LAR_RS10050_missing or HF82_RS06765 or HF82_RS00535)

4. acetyldiaminopimelate transaminase
   2-Oxoglutarate [cytosol] + H+ [cytosol] + N6 Acetyl LL 2 6 diaminoheptanedioate [cytosol] <-> N Acetyl L 2 amino 6 oxopimelate [default] + L-Glutamate [cytosol]
   Genes: HF82_RS04985

5. aspartate transaminase
   4-Hydroxy-L-glutamate + 2-Oxoglutarate <-> D-4-Hydroxy-2-oxoglutarate + L-Glutamate  (cytosol)
   Genes: HF82_RS01525

6. aspartate transaminase
   2-Oxoglutarate + L-Cysteine <-> L-Glutamate + Mercaptopyruvate  (cytosol)
   Genes: HF82_RS01525

7. ornithine transacetylase, EC 2.3.1.35
   N2-Acetyl-L-ornithine + L-Glutamate <-> N-Acetyl-L-glutamate + L Ornithine  (cytosol)
   Genes: HF82_RS00560 or LAR_RS09025_missing

8. 2 oxobutanoyl coa phosphotransacetylation
   2-Methylbutanoyl-CoA + Phosphate -> 2 methylbutanoyl p + CoA  (cytosol)
   Genes: HF82_RS01800

9. 2 methylbutanoyl p acyl kinase
   2 methylbutanoyl p + ADP -> 2 methyl butanoic acid + ATP  (cytosol)
   Genes: LLMG_RS11480_missing or HF82_RS02595

10. 2 methylbutanoic acid transport H symport
   2 methyl butanoic acid [cytosol] + H+ [cytosol] <-> 2 methyl butanoic acid [extracellular space] + H+ [extracellular space]

11. Isovaleryl coa phosphotransacetylation
   Isovaleryl-CoA + Phosphate -> CoA + Isovaleryl phosphate  (cytosol)
   Genes: HF82_RS01800

12. Isovaleryl p acyl kinase
   ADP + Isovaleryl phosphate -> 3 methylbutanoic acid + ATP  (cytosol)
   Genes: LLMG_RS11480_missing or HF82_RS02595

13. Isobutyryl phosphotransacetylase
   Isobutyryl-CoA + Phosphate -> CoA + Isobutyryl phosphate  (cytosol)
   Genes: HF82_RS01800

14. Isobutyryl p acyl kinase
   ADP + Isobutyryl phosphate -> 2 methylpropanoic acid + ATP  (cytosol)
   Genes: LLMG_RS11480_missing or HF82_RS02595

15. 2 methylpropanoic acid transport H symport
   2 methylpropanoic acid [cytosol] + H+ [cytosol] <-> 2 methylpropanoic acid [extracellular space] + H+ [extracellular space]

Genes: HF82_RS09140, HF82_RS00535, lp_2349_missing, lp_0350_missing, LAR_RS10050_missing, HF82_RS06765, LLMG_RS11480_missing, HF82_RS02595, HF82_RS04985, HF82_RS01525, HF82_RS00560, LAR_RS09025_missing, HF82_RS01800

Subsystem: Amino Acid Metabolism